Cardiolipin Biosynthesis CL(22:5(7Z,10Z,13Z,16Z,19Z)/14:0/20:4(5Z,8Z,11Z,14Z)/22:5(4Z,7Z,10Z,13Z,16Z)) (SMP0229877)

Organism: Homo sapiens
Category: Metabolite Pathway / Metabolic

Summary:
Cardiolipin (CL) is an important component of the inner mitochondrial membrane where it constitutes about 20% of the total lipid composition. It is essential for the optimal function of numerous enzymes that are involved in mitochondrial energy metabolism (Wikipedia). Cardiolipin biosynthesis occurs mainly in the mitochondria, but there also exists an alternative synthesis route for CDP-diacylglycerol that takes place in the endoplasmic reticulum. This second route may supplement this pathway. All membrane-localized enzymes are coloured dark green in the image. First, dihydroxyacetone phosphate (or glycerone phosphate) from glycolysis is used by the cytosolic enzyme glycerol-3-phosphate dehydrogenase [NAD(+)] to synthesize sn-glycerol 3-phosphate. Second, the mitochondrial outer membrane enzyme glycerol-3-phosphate acyltransferase esterifies an acyl-group to the sn-1 position of sn-glycerol 3-phosphate to form 1-acyl-sn-glycerol 3-phosphate (lysophosphatidic acid or LPA). Third, the enzyme 1-acyl-sn-glycerol-3-phosphate acyltransferase converts LPA into phosphatidic acid (PA or 1,2-diacyl-sn-glycerol 3-phosphate) by esterifying an acyl-group to the sn-2 position of the glycerol backbone. PA is then transferred to the inner mitochondrial membrane to continue cardiolipin synthesis. Fourth, magnesium-dependent phosphatidate cytidylyltransferase catalyzes the conversion of PA into CDP-diacylglycerol. Fifth, CDP-diacylglycerol--glycerol-3-phosphate 3-phosphatidyltransferase synthesizes phosphatidylglycerophosphate (PGP). Sixth, phosphatidylglycerophosphatase and protein-tyrosine phosphatase dephosphorylates PGP to form phosphatidylglycerol (PG). Last, cardiolipin synthase catalyzes the synthesis of cardiolipin by transferring a phosphatidyl group from a second CDP-diacylglycerol to PG. It requires a divalent metal cation cofactor.

Reactions among these elements:
1. Dihydroxyacetone phosphate + NADH => Glycerol 3-phosphate + NAD; enzyme: Glycerol-3-phosphate dehydrogenase [NAD(+)], cytoplasmic (GPD1)
2. Clupanodonoyl-CoA + Glycerol 3-phosphate => Coenzyme A + LysoPA(22:5(7Z,10Z,13Z,16Z,19Z)/0:0); enzyme: Glycerol-3-phosphate acyltransferase (GPAM)

Proteins:
Glycerol-3-phosphate dehydrogenase [NAD(+)], cytoplasmic (GPD1, P21695); 1-Acyl-sn-glycerol-3-phosphate acyltransferase epsilon (AGPAT5, Q9NUQ2); Phosphatidate cytidylyltransferase 2 (CDS2, O95674); CDP-diacylglycerol--glycerol-3-phosphate 3-phosphatidyltransferase, mitochondrial (PGS1, Q32NB8); Phosphatidylglycerophosphatase and protein-tyrosine phosphatase 1 (PTPMT1, Q8WUK0); Cardiolipin synthase (CRLS1, Q9UJA2); Glycerol-3-phosphate acyltransferase

Genes in the diagram:
GPAM

Metabolites:
CDP-DG(20:4(5Z,8Z,11Z,14Z)/22:5(4Z,7Z,10Z,13Z,16Z)); Clupanodonoyl-CoA; Coenzyme A; Cytidine monophosphate; Cytidine triphosphate; Dihydroxyacetone phosphate; Glycerol 3-phosphate; Hydrogen Ion; LysoPA(22:5(7Z,10Z,13Z,16Z,19Z)/0:0); NAD; NADH; PA(22:5(7Z,10Z,13Z,16Z,19Z)/14:0); PG(16:0/16:0); Phosphate; Pyrophosphate; Tetradecanoyl-CoA ; Water

References:
PMID 16678169, PMID 21173190, PMID 22409430, PMID 16460752, PMID 24549054, PMID 7772607, PMID 14702039, PMID 17974005